One subsystem of Burkholderia_SEED_model (YongNie-PKU/GSMM-models), a genome-scale metabolic model of an organism or community that the file does not name: 9 reactions and 11 genes.
The model file names no subsystems; reactions are grouped by the subsystem or pathway that their identifiers have in BiGG, VMH, KEGG or MetaCyc, so a group may be only a fragment of its pathway.

reaction | equation | compartment | EC | gene rule | PMID
Serine-phosphoethanolamine ethanolaminephosphohydrolase | H2O + Serine phosphoethanolamine <-> L-Serine + H+ + Phosphoethanolamine | cytosol_0 | 3.1.4.13 | ABE31490.1 | -
CTP:ethanolamine-phosphate cytidylyltransferase | CTP + Phosphoethanolamine <-> PPi + CDPethanolamine | cytosol_0 | 2.7.7.14 | ABE29720.1 | -
sn-Glycero-3-phosphocholine glycerophosphohydrolase | H2O + Glycerophosphocholine -> H+ + Glycerol-3-phosphate + Choline | cytosol_0 | 3.1.4.2, 3.1.4.46 | ABE32484.1 or ABE28798.1 | -
sn-Glycerol-3-phosphate:NADP+ 2-oxidoreductase | NADP + Glycerol-3-phosphate <-> NADPH + H+ + Glycerone-phosphate | cytosol_0 | 1.1.1.94 | ABE28823.1 or ABE28823.1 | -
sn-Glycerol-3-phosphate:NAD+ 2-oxidoreductase | NAD + Glycerol-3-phosphate <-> NADH + H+ + Glycerone-phosphate | cytosol_0 | 1.1.1.8, 1.1.1.94 | ABE28823.1 or ABE28823.1 | -
sn-Glycerol-3-phosphate:(acceptor) 2-oxidoreductase | FAD + H+ + Glycerol-3-phosphate <-> Glycerone-phosphate + FADH2 | cytosol_0 | 1.1.5.3, 1.1.99.5 | ABE32295.1 | -
Phosphatidylcholine:sterol O-acyltransferase | Sterol + Lecithin <-> 2-Lysolecithin + Steryl ester | cytosol_0 | 2.3.1.43 | ABE28736.1 | -
sn-Glycero-3-phosphoethanolamine glycerophosphohydrolase | H2O + Glycerophosphoethanolamine -> H+ + Glycerol-3-phosphate + Aminoethanol | cytosol_0 | 3.1.4.2, 3.1.4.46 | ABE32484.1 or ABE28798.1 | -
ethanolamine ammonia lyase acetaldehyde forming | Aminoethanol -> NH3 + Acetaldehyde | cytosol_0 | 4.3.1.7 | ABE28557.1 or ABE28558.1 or (ABE34153.1 or ABE32340.1) | -

Subsystem: Glycerophospholipid metabolism